Propanoate metabolism in Chlamydia trachomatis L2b/LST
Subsystem of Path2Models BMID000000142088, a genome-scale metabolic model of Chlamydia trachomatis L2b/LST. It holds 3 reactions and 6 genes.
The model assigns no subsystems; reactions are grouped by the KEGG pathway of their KEGG reaction, so a group may be only a fragment of its pathway. Arrows are two-way because the pipeline did not curate directions.

reaction | equation | compartment | EC | gene rule | PMID
MNXR358_i: Acetyl-CoA:carbon-dioxide ligase (ADP-forming) | H(+) + malonyl-CoA(5-) + ADP + phosphate ⇌ acetyl-CoA(4-) + ATP + bicarbonate | intracellular | 6.4.1.2 | L2BLST_00125 or L2BLST_00126 or L2BLST_00270 or L2BLST_00298 | -
MNXR4958_i: Succinate:CoA ligase (ADP-forming) | ADP + phosphate + succinyl-CoA(5-) ⇌ CoA + succinate(2-) + ATP | intracellular | 6.2.1.4, 6.2.1.5 | L2BLST_00874 or L2BLST_00875 | -
MNXR55927_i: Succinate:CoA ligase (GDP-forming) | H(+) + CoA + succinate(2-) + GTP ⇌ GDP(2-) + phosphate + succinyl-CoA(5-) | intracellular | 6.2.1.4 | L2BLST_00874 or L2BLST_00875 | -

Genes: L2BLST_00874, L2BLST_00875, L2BLST_00125, L2BLST_00126, L2BLST_00270, L2BLST_00298